One subsystem of SRR9220337.asm1 (Gibbons-Lab/2021_microbiome_course_data), a genome-scale metabolic model of an organism or community that the file does not name: 163 reactions and 29 genes.
The model file names no subsystems; reactions are grouped by the subsystem or pathway that their identifiers have in BiGG, VMH, KEGG or MetaCyc, so a group may be only a fragment of its pathway.

- 2-Acyl-sn-glycero-3-phosphoglycerol (n-C16:1) + Cis-hexadec-9-enoyl-[acyl-carrier protein] (n-C16:1) → Acyl carrier protein + Phosphatidylglycerol (dihexadec-9-enoyl, n-C16:1) in the cytosol. 2 acyl acyl carrier protein glycerophospho glycerol acyltransferase  n C160, encoded by k141_551_72.
- 2-Acyl-sn-glycero-3-phosphoethanolamine (n-C16:1) + Cis-hexadec-9-enoyl-[acyl-carrier protein] (n-C16:1) → Acyl carrier protein + Phosphatidylethanolamine (dihexadec-9enoyl, n-C16:1) in the cytosol. 2 acyl acyl carrier protein glycerophospho glycerol acyltransferase  n C160, encoded by k141_551_72.
- 2-Acyl-sn-glycero-3-phosphoethanolamine (n-C14:0) + ATP + Tetradecanoate (n-C14:0) → AMP + Phosphatidylethanolamine (ditetradecanoyl, n-C14:0) + Diphosphate in the cytosol. 2-acyl-glycerophospho-ethanolamine acyltransferase (n-C14:0), encoded by k141_551_73.
- 2-Acyl-sn-glycero-3-phosphoethanolamine (n-C16:0) + ATP + Hexadecanoate (n-C16:0) → AMP + Phosphatidylethanolamine (dihexadecanoyl, n-C16:0) + Diphosphate in the cytosol. 2-acyl-glycerophospho-ethanolamine acyltransferase (n-C16:0) (EC 2.3.1.40), encoded by k141_551_73.
- 2-Acyl-sn-glycero-3-phosphoethanolamine (n-C18:0) + ATP + Octadecanoate (n-C18:0) → AMP + Phosphatidylethanolamine (dioctadecanoyl, n-C18:0) + Diphosphate in the cytosol. 2-acyl-glycerophospho-ethanolamine acyltransferase (n-C18:0) (EC 2.3.1.40), encoded by k141_551_73.
- 2-Acyl-sn-glycero-3-phosphoethanolamine (n-C18:1) + ATP + Octadecenoate (n-C18:1) → AMP + Phosphatidylethanolamine (dioctadec-11-enoyl, n-C18:1) + Diphosphate in the cytosol. 2-acyl-glycerophospho-ethanolamine acyltransferase (n-C18:1), encoded by k141_551_73.
- 2-Acyl-sn-glycero-3-phosphoglycerol (n-C14:0) + ATP + Tetradecanoate (n-C14:0) → AMP + Phosphatidylglycerol (ditetradecanoyl, n-C14:0) + Diphosphate in the cytosol. 2-acyl-glycerophospho-glycerol acyltransferase (n-C14:0), encoded by k141_551_73.
- 2-Acyl-sn-glycero-3-phosphoglycerol (n-C16:0) + ATP + Hexadecanoate (n-C16:0) → AMP + Phosphatidylglycerol (dihexadecanoyl, n-C16:0) + Diphosphate in the cytosol. 2-acyl-glycerophospho-glycerol acyltransferase (n-C16:0), encoded by k141_551_73.
- 2 Phosphatidylglycerol (dihexadecanoyl, n-C16:0) ⇌ Cardiolipin (tetrahexadecanoyl, n-C16:0) + Glycerol in the cytosol. Cardiolipin synthase (n-C16:0), encoded by k141_338_77 or k141_644_4.
- 2-Acyl-sn-glycero-3-phosphoglycerol (n-C18:0) + ATP + Octadecanoate (n-C18:0) → AMP + Phosphatidylglycerol (dioctadecanoyl, n-C18:0) + Diphosphate in the cytosol. 2-acyl-glycerophospho-glycerol acyltransferase (n-C18:0), encoded by k141_551_73.
- 2-Acyl-sn-glycero-3-phosphoglycerol (n-C18:1) + ATP + Octadecenoate (n-C18:1) → AMP + Phosphatidylglycerol (dioctadec-11-enoyl, n-C18:1) + Diphosphate in the cytosol. 2-acyl-glycerophospho-glycerol acyltransferase (n-C18:1), encoded by k141_551_73.
- Dodecanoyl-ACP (n-C12:0ACP) + H+ + Phosphate → Acyl carrier protein + Dodecanoly-phosphate (n-C12:0) in the cytosol. Acyl-(acyl carrier protein):phosphate acyltransferase (C12:0), encoded by k141_722_46 or (k141_722_42 and k141_722_46).
- Dodecanoly-phosphate (n-C12:0) + Glycerol 3-phosphate → 1-dodecanoyl-sn-glycerol 3-phosphate + H+ + Phosphate in the cytosol. Acyl-phosphate:glycerol-3-phosphate acyltransferase (C12:0), encoded by k141_296_20.
- 1-dodecanoyl-sn-glycerol 3-phosphate + Dodecanoyl-ACP (n-C12:0ACP) → Acyl carrier protein + 1,2-didodecanoyl-sn-glycerol 3-phosphate in the cytosol. 1-tetradecanoyl-sn-glycerol 3-phosphate O-acyltransferase (n-C12:0) (EC 2.3.1.51), encoded by k141_237_28.
- CTP + H+ + 1,2-didodecanoyl-sn-glycerol 3-phosphate → CDP-1,2-didodecanoylglycerol + Diphosphate in the cytosol. CDP-diacylglycerol synthetase (n-C12:0) (EC 2.7.7.41), encoded by k141_624_155 or k141_679_21.
- CDP-1,2-didodecanoylglycerol + H2O → CMP + 2 H+ + 1,2-didodecanoyl-sn-glycerol 3-phosphate in the cytosol. CDP-Diacylglycerol pyrophostatase (n-C12:0) (EC 3.6.1.26), encoded by k141_29_39.
- H2O + 1,2-didodecanoyl-sn-glycerol 3-phosphate → 1,2-Diacyl-sn-glycerol (didodecanoyl, n-C12:0) + Phosphate in the cytosol. Phosphatidate phosphatase (n-C12:0), encoded by k141_338_107.
- 1,2-Diacyl-sn-glycerol (didodecanoyl, n-C12:0) + ATP → ADP + H+ + 1,2-didodecanoyl-sn-glycerol 3-phosphate in the cytosol. Diacylglycerol kinase (n-C12:0), encoded by k141_248_34.
- CDP-1,2-didodecanoylglycerol + Glycerol 3-phosphate → CMP + H+ + Phosphatidylglycerophosphate (didodecanoyl, n-C12:0) in the cytosol. Phosphatidylglycerol synthase (n-C12:0) (EC 2.7.8.5), encoded by k141_414_2.
- H2O + Phosphatidylglycerophosphate (didodecanoyl, n-C12:0) → Phosphatidylglycerol (didodecanoyl, n-C12:0) + Phosphate in the cytosol. Phosphatidylglycerol phosphate phosphatase (n-C14:0) (EC 3.1.3.27), encoded by k141_338_107 or k141_578_45.
- CDP-1,2-didodecanoylglycerol + L-Serine → CMP + H+ + Phosphatidylserine (didodecanoyl, n-C12:0) in the cytosol. Phosphatidylserine syntase (n-C12:0) (EC 2.7.8.8), encoded by k141_232_3.
- H+ + Phosphatidylserine (didodecanoyl, n-C12:0) → CO2 + Phosphatidylethanolamine (didodecanoyl, n-C12:0) in the cytosol. Phosphatidylserine decarboxylase (n-C12:0) (EC 4.1.1.65), encoded by k141_558_28.
- Dodecanoly-phosphate (n-C12:0) + H2O → Dodecanoate (n-C12:0) + 2 H+ + Phosphate in the cytosol. Acylphosphatase (C12:0), encoded by k141_16_31.
- 2-Acyl-sn-glycero-3-phosphoethanolamine (n-C12:0) + ATP + Dodecanoate (n-C12:0) → AMP + Phosphatidylethanolamine (didodecanoyl, n-C12:0) + Diphosphate in the cytosol. 2-acyl-glycerophospho-ethanolamine acyltransferase (n-C12:0), encoded by k141_551_73.
- 2-Acyl-sn-glycero-3-phosphoglycerol (n-C12:0) + ATP + Dodecanoate (n-C12:0) → AMP + Phosphatidylglycerol (didodecanoyl, n-C12:0) + Diphosphate in the cytosol. 2-acyl-glycerophospho-glycerol acyltransferase (n-C12:0), encoded by k141_551_73.
- H+ + Phosphate + Cis-tetradec-7-enoyl-[acyl-carrier protein] (n-C14:1) → Acyl carrier protein + Tetradecanoyl-phosphate (n-C14:1) in the cytosol. Acyl-(acyl carrier protein):phosphate acyltransferase (C14:1), encoded by k141_722_46 or (k141_722_42 and k141_722_46).
- Glycerol 3-phosphate + Tetradecanoyl-phosphate (n-C14:1) → 1-tetradec-7-enoyl-sn-glycerol 3-phosphate + H+ + Phosphate in the cytosol. Acyl-phosphate:glycerol-3-phosphate acyltransferase (C14:1), encoded by k141_296_20.
- 1-tetradec-7-enoyl-sn-glycerol 3-phosphate + Cis-tetradec-7-enoyl-[acyl-carrier protein] (n-C14:1) → Acyl carrier protein + 1,2-ditetradec-7-enoyl-sn-glycerol 3-phosphate in the cytosol. 1-tetradec-7-enoyl-sn-glycerol 3-phosphate O-acyltransferase (n-C14:1) (EC 2.3.1.51), encoded by k141_237_28.
- CTP + H+ + 1,2-ditetradec-7-enoyl-sn-glycerol 3-phosphate → CDP-1,2-ditetradec-7-enoylglycerol + Diphosphate in the cytosol. CDP-diacylglycerol synthetase (n-C14:1) (EC 2.7.7.41), encoded by k141_624_155 or k141_679_21.
- CDP-1,2-ditetradec-7-enoylglycerol + H2O → CMP + 2 H+ + 1,2-ditetradec-7-enoyl-sn-glycerol 3-phosphate in the cytosol. CDP-Diacylglycerol pyrophostatase (n-C14:1) (EC 3.6.1.26), encoded by k141_29_39.
- H2O + 1,2-ditetradec-7-enoyl-sn-glycerol 3-phosphate → 1,2-Diacyl-sn-glycerol (ditetradec-7-enoyl, n-C14:1) + Phosphate in the cytosol. Phosphatidate phosphatase (n-C14:1), encoded by k141_338_107.
- 1,2-Diacyl-sn-glycerol (ditetradec-7-enoyl, n-C14:1) + ATP → ADP + H+ + 1,2-ditetradec-7-enoyl-sn-glycerol 3-phosphate in the cytosol. Diacylglycerol kinase (n-C14:1), encoded by k141_248_34.
- CDP-1,2-ditetradec-7-enoylglycerol + Glycerol 3-phosphate → CMP + H+ + Phosphatidylglycerophosphate (ditetradec-7-enoyl, n-C14:1) in the cytosol. Phosphatidylglycerol synthase (n-C14:1), encoded by k141_414_2.
- H2O + Phosphatidylglycerophosphate (ditetradec-7-enoyl, n-C14:1) → Phosphatidylglycerol (ditetradec-7-enoyl, n-C14:1) + Phosphate in the cytosol. Phosphatidylglycerol phosphate phosphatase (n-C14:1), encoded by k141_338_107 or k141_578_45.
- CDP-1,2-ditetradec-7-enoylglycerol + L-Serine → CMP + H+ + Phosphatidylserine (ditetradec-7-enoyl, n-C14:1) in the cytosol. Phosphatidylserine syntase (n-C14:1), encoded by k141_232_3.
- H+ + Phosphatidylserine (ditetradec-7-enoyl, n-C14:1) → CO2 + Phosphatidylethanolamine (ditetradec-7-enoyl, n-C14:1) in the cytosol. Phosphatidylserine decarboxylase (n-C14:1), encoded by k141_558_28.
- H2O + Tetradecanoyl-phosphate (n-C14:1) → 2 H+ + Phosphate + Tetradecenoate (n-C14:1) in the cytosol. Acylphosphatase (C14:1), encoded by k141_16_31.
- 2-Acyl-sn-glycero-3-phosphoethanolamine (n-C14:1) + ATP + Tetradecenoate (n-C14:1) → AMP + Phosphatidylethanolamine (ditetradec-7-enoyl, n-C14:1) + Diphosphate in the cytosol. 2-acyl-glycerophospho-ethanolamine acyltransferase (n-C14:1), encoded by k141_551_73.
- 2-Acyl-sn-glycero-3-phosphoglycerol (n-C14:1) + ATP + Tetradecenoate (n-C14:1) → AMP + Phosphatidylglycerol (ditetradec-7-enoyl, n-C14:1) + Diphosphate in the cytosol. 2-acyl-glycerophospho-glycerol acyltransferase (n-C14:1), encoded by k141_551_73.
- H+ + Cis-hexadec-9-enoyl-[acyl-carrier protein] (n-C16:1) + Phosphate → Acyl carrier protein + Hexadecanoyl-phosphate (n-C16:1) in the cytosol. Acyl-(acyl carrier protein):phosphate acyltransferase (C16:1), encoded by k141_722_46 or (k141_722_42 and k141_722_46).
- Glycerol 3-phosphate + Hexadecanoyl-phosphate (n-C16:1) → 1-hexadec-9-enoyl-sn-glycerol 3-phosphate + H+ + Phosphate in the cytosol. Acyl-phosphate:glycerol-3-phosphate acyltransferase (C16:1), encoded by k141_296_20.
- 1-hexadec-9-enoyl-sn-glycerol 3-phosphate + Cis-hexadec-9-enoyl-[acyl-carrier protein] (n-C16:1) → Acyl carrier protein + 1,2-dihexadec-9-enoyl-sn-glycerol 3-phosphate in the cytosol. 1-hexadec-7-enoyl-sn-glycerol 3-phosphate O-acyltransferase (n-C16:1) (EC 2.3.1.51), encoded by k141_237_28.
- CTP + H+ + 1,2-dihexadec-9-enoyl-sn-glycerol 3-phosphate → CDP-1,2-dihexadec-9-enoylglycerol + Diphosphate in the cytosol. CDP-diacylglycerol synthetase (n-C16:1) (EC 2.7.7.41), encoded by k141_624_155 or k141_679_21.
- CDP-1,2-dihexadec-9-enoylglycerol + H2O → CMP + 2 H+ + 1,2-dihexadec-9-enoyl-sn-glycerol 3-phosphate in the cytosol. CDP-Diacylglycerol pyrophostatase (n-C16:1) (EC 3.6.1.26), encoded by k141_29_39.
- H2O + 1,2-dihexadec-9-enoyl-sn-glycerol 3-phosphate → 1,2-Diacyl-sn-glycerol (dihexadec-9-enoyl, n-C16:1) + Phosphate in the cytosol. Phosphatidate phosphatase (n-C16:1), encoded by k141_338_107.
- 1,2-Diacyl-sn-glycerol (dihexadec-9-enoyl, n-C16:1) + ATP → ADP + H+ + 1,2-dihexadec-9-enoyl-sn-glycerol 3-phosphate in the cytosol. Diacylglycerol kinase (n-C16:1), encoded by k141_248_34.
- CDP-1,2-dihexadec-9-enoylglycerol + Glycerol 3-phosphate → CMP + H+ + Phosphatidylglycerophosphate (dihexadec-9-enoyl, n-C16:1) in the cytosol. Phosphatidylglycerol synthase (n-C16:1) (EC 2.7.8.5), encoded by k141_414_2.
- H2O + Phosphatidylglycerophosphate (dihexadec-9-enoyl, n-C16:1) → Phosphatidylglycerol (dihexadec-9-enoyl, n-C16:1) + Phosphate in the cytosol. Phosphatidylglycerol phosphate phosphatase (n-C16:1) (EC 3.1.3.27), encoded by k141_338_107 or k141_578_45.
- CDP-1,2-dihexadec-9-enoylglycerol + L-Serine → CMP + H+ + Phosphatidylserine (dihexadec-9-enoyl, n-C16:1) in the cytosol. Phosphatidylserine syntase (n-C16:1) (EC 2.7.8.8), encoded by k141_232_3.
- H+ + Phosphatidylserine (dihexadec-9-enoyl, n-C16:1) → CO2 + Phosphatidylethanolamine (dihexadec-9enoyl, n-C16:1) in the cytosol. Phosphatidylserine decarboxylase (n-C16:1) (EC 4.1.1.65), encoded by k141_558_28.
- H2O + Hexadecanoyl-phosphate (n-C16:1) → 2 H+ + Hexadecenoate (n-C16:1) + Phosphate in the cytosol. Acylphosphatase (C16:1), encoded by k141_16_31.
- 2-Acyl-sn-glycero-3-phosphoethanolamine (n-C16:1) + ATP + Hexadecenoate (n-C16:1) → AMP + Phosphatidylethanolamine (dihexadec-9enoyl, n-C16:1) + Diphosphate in the cytosol. 2-acyl-glycerophospho-ethanolamine acyltransferase (n-C16:1), encoded by k141_551_73.
- 2-Acyl-sn-glycero-3-phosphoglycerol (n-C16:1) + ATP + Hexadecenoate (n-C16:1) → AMP + Phosphatidylglycerol (dihexadec-9-enoyl, n-C16:1) + Diphosphate in the cytosol. 2-acyl-glycerophospho-glycerol acyltransferase (n-C16:1), encoded by k141_551_73.
- Acetol cytosol + H+ + Nicotinamide adenine dinucleotide - reduced → (R)-Propane-1,2-diol + Nicotinamide adenine dinucleotide in the cytosol. Aldose reductase (acetol), encoded by k141_29_67.
- Sn-Glycero-3-phosphocholine + H2O → Choline + Glycerol 3-phosphate + H+ in the cytosol. Glycerophosphodiester phosphodiesterase (Glycerophosphocholine) (EC 3.1.4.2, 3.1.4.46), encoded by k141_466_61 or k141_744_34.
- Dodecanoyl-ACP (n-C12:0ACP) + Glycerol 3-phosphate → 1-dodecanoyl-sn-glycerol 3-phosphate + Acyl carrier protein in the cytosol. Glycerol-3-phosphate acyltransferase (C12:0) (EC 2.3.1.15), encoded by k141_248_33 or k141_722_46 or (k141_248_33 and k141_722_42).
- Glycerol 3-phosphate + Cis-tetradec-7-enoyl-[acyl-carrier protein] (n-C14:1) → 1-tetradec-7-enoyl-sn-glycerol 3-phosphate + Acyl carrier protein in the cytosol. Glycerol-3-phosphate acyltransferase (C14:1) (EC 2.3.1.15), encoded by k141_248_33 or (k141_248_33 and k141_722_42).
- Glycerol 3-phosphate + Cis-hexadec-9-enoyl-[acyl-carrier protein] (n-C16:1) → 1-hexadec-9-enoyl-sn-glycerol 3-phosphate + Acyl carrier protein in the cytosol. Glycerol-3-phosphate acyltransferase (C16:1) (EC 2.3.1.15), encoded by k141_248_33 or k141_722_46 or (k141_248_33 and k141_722_42).
- Dihydroxyacetone phosphate + H+ + Nicotinamide adenine dinucleotide - reduced ⇌ Glycerol 3-phosphate + Nicotinamide adenine dinucleotide in the cytosol. Glycerol 3 phosphate dehydrogenase  NAD (EC 1.1.1.8, 1.1.1.94), encoded by k141_285_130.
- Glycerol 3-phosphate + Menaquinone 7 → Dihydroxyacetone phosphate + Menaquinol 7 in the cytosol. Glycerol 3 phosphate dehydrogenase  menaquinone 7, encoded by k141_293_19.
- CDP-1,2-ditetradecanoylglycerol + Glycerol 3-phosphate → CMP + H+ + Phosphatidylglycerophosphate (ditetradecanoyl, n-C14:0) in the cytosol. Phosphatidylglycerol synthase (n-C14:0), encoded by k141_414_2.
- H2O + Phosphatidylglycerophosphate (ditetradecanoyl, n-C14:0) → Phosphatidylglycerol (ditetradecanoyl, n-C14:0) + Phosphate in the cytosol. Phosphatidylglycerol phosphate phosphatase (n-C14:0), encoded by k141_338_107 or k141_578_45.
- CDP-1,2-dihexadecanoylglycerol + Glycerol 3-phosphate → CMP + H+ + Phosphatidylglycerophosphate (dihexadecanoyl, n-C16:0) in the cytosol. Phosphatidylglycerol synthase (n-C16:0) (EC 2.7.8.5), encoded by k141_414_2.
- H2O + Phosphatidylglycerophosphate (dihexadecanoyl, n-C16:0) → Phosphatidylglycerol (dihexadecanoyl, n-C16:0) + Phosphate in the cytosol. Phosphatidylglycerol phosphate phosphatase (n-C16:0) (EC 3.1.3.27), encoded by k141_338_107 or k141_578_45.
- CDP-1,2-dioctadecanoylglycerol + Glycerol 3-phosphate → CMP + H+ + Phosphatidylglycerophosphate (dioctadecanoyl, n-C18:0) in the cytosol. Phosphatidylglycerol synthase (n-C18:0) (EC 2.7.8.5), encoded by k141_414_2.
- H2O + Phosphatidylglycerophosphate (dioctadecanoyl, n-C18:0) → Phosphatidylglycerol (dioctadecanoyl, n-C18:0) + Phosphate in the cytosol. Phosphatidylglycerol phosphate phosphatase (n-C18:0) (EC 3.1.3.27), encoded by k141_338_107 or k141_578_45.
- CDP-1,2-dioctadec-11-enoylglycerol + Glycerol 3-phosphate → CMP + H+ + Phosphatidylglycerophosphate (dioctadec-11-enoyl, n-C18:1) in the cytosol. Phosphatidylglycerol synthase (n-C18:1) (EC 2.7.8.5), encoded by k141_414_2.
- H2O + Phosphatidylglycerophosphate (dioctadec-11-enoyl, n-C18:1) → Phosphatidylglycerol (dioctadec-11-enoyl, n-C18:1) + Phosphate in the cytosol. Phosphatidylglycerol phosphate phosphatase (n-C18:1) (EC 3.1.3.27), encoded by k141_338_107 or k141_578_45.
- Sn-Glycero-3-phosphocholine + H2O → Choline + Glycerol 3-phosphate + H+ in the periplasm. Glycerophosphodiester phosphodiesterase (Glycerophosphocholine) (EC 3.1.4.2, 3.1.4.46), encoded by k141_466_61.
- Glycerophosphoserine + H2O → Glycerol 3-phosphate + H+ + L-Serine in the cytosol. Glycerophosphodiester phosphodiesterase (Glycerophosphoserine) (EC 3.1.4.46), encoded by k141_466_61 or k141_744_34.
- Glycerophosphoserine + H2O → Glycerol 3-phosphate + H+ + L-Serine in the periplasm. Glycerophosphodiester phosphodiesterase (Glycerophosphoserine) (EC 3.1.4.46), encoded by k141_466_61.
- Sn-Glycero-3-phospho-1-inositol + H2O → Glycerol 3-phosphate + H+ + Myo-Inositol in the cytosol. Glycerophosphodiester phosphodiesterase (Glycerophosphoinositol) (EC 3.1.4.44), encoded by k141_466_61 or k141_744_34.
- Sn-Glycero-3-phospho-1-inositol + H2O → Glycerol 3-phosphate + H+ + Myo-Inositol in the periplasm. Glycerophosphodiester phosphodiesterase (Glycerophosphoinositol) (EC 3.1.4.44), encoded by k141_466_61.
- 2-dodecanoyl-sn-glycerol 3-phosphate + H2O → Dodecanoate (n-C12:0) + Glycerol 3-phosphate + 2 H+ in the cytosol. Lysophospholipase L2 (2-acylglycerophosphotidate, n-C12:0) (EC 3.1.1.5), encoded by k141_647_24.
- 2-tetradec-7-enoyl-sn-glycerol 3-phosphate + H2O → Glycerol 3-phosphate + 2 H+ + Tetradecenoate (n-C14:1) in the cytosol. Lysophospholipase L2 (2-acylglycerophosphotidate, n-C14:1) (EC 3.1.1.5), encoded by k141_647_24.
- 2-hexadec-9-enoyl-sn-glycerol 3-phosphate + H2O → Glycerol 3-phosphate + 2 H+ + Hexadecenoate (n-C16:1) in the cytosol. Lysophospholipase L2 (2-acylglycerophosphotidate, n-C16:1), encoded by k141_647_24.
- 2-Acyl-sn-glycero-3-phosphoethanolamine (n-C12:0) + H2O → Dodecanoate (n-C12:0) + Sn-Glycero-3-phosphoethanolamine + H+ in the cytosol. Lysophospholipase L2 (2-acylglycerophosphoethanolamine, n-C12:0), encoded by k141_647_24.
- Sn-Glycero-3-phosphoethanolamine + H2O → Ethanolamine + Glycerol 3-phosphate + H+ in the cytosol. Glycerophosphodiester phosphodiesterase (Glycerophosphoethanolamine) (EC 3.1.4.2, 3.1.4.46), encoded by k141_466_61 or k141_744_34.
- 2-Acyl-sn-glycero-3-phosphoethanolamine (n-C14:1) + H2O → Sn-Glycero-3-phosphoethanolamine + H+ + Tetradecenoate (n-C14:1) in the cytosol. Lysophospholipase L2 (2-acylglycerophosphoethanolamine, n-C14:1), encoded by k141_647_24.
- 2-Acyl-sn-glycero-3-phosphoethanolamine (n-C16:1) + H2O → Sn-Glycero-3-phosphoethanolamine + H+ + Hexadecenoate (n-C16:1) in the cytosol. Lysophospholipase L2 (2-acylglycerophosphoethanolamine, n-C16:1), encoded by k141_647_24.
- 2-Acyl-sn-glycero-3-phosphoglycerol (n-C12:0) + H2O → Dodecanoate (n-C12:0) + Glycerophosphoglycerol + H+ in the cytosol. Lysophospholipase L2 (2-acylglycerophosphoglycerol, n-C12:0), encoded by k141_647_24.
- Glycerophosphoglycerol + H2O → Glycerol 3-phosphate + Glycerol + H+ in the cytosol. Glycerophosphodiester phosphodiesterase (Glycerophosphoglycerol) (EC 3.1.4.46), encoded by k141_466_61 or k141_744_34.
- 2-Acyl-sn-glycero-3-phosphoglycerol (n-C14:1) + H2O → Glycerophosphoglycerol + H+ + Tetradecenoate (n-C14:1) in the cytosol. Lysophospholipase L2 (2-acylglycerophosphoglycerol, n-C14:1), encoded by k141_647_24.
- 2-Acyl-sn-glycero-3-phosphoglycerol (n-C16:1) + H2O → Glycerophosphoglycerol + H+ + Hexadecenoate (n-C16:1) in the cytosol. Lysophospholipase L2 (2-acylglycerophosphoglycerol, n-C16:1), encoded by k141_647_24.
- H2O + Phosphatidylglycerophosphate (didodecanoyl, n-C12:0) → Phosphatidylglycerol (didodecanoyl, n-C12:0) + Phosphate in the periplasm. Phosphatidylglycerol phosphate phosphatase (periplasm, n-C14:0) (EC 3.1.3.27), encoded by k141_338_107 or k141_578_45.
- 2 Phosphatidylglycerol (didodecanoyl, n-C12:0) ⇌ Cardiolipin (tetradodecanoyl, n-C12:0) + Glycerol in the periplasm. Cardiolipin synthase (periplasmic, n-C12:0), encoded by k141_338_77 or k141_644_4 or k141_722_88.
- Cardiolipin (tetradodecanoyl, n-C12:0) + H2O → H+ + 1,2-didodecanoyl-sn-glycerol 3-phosphate + Phosphatidylglycerol (didodecanoyl, n-C12:0) in the periplasm. Cardiolipin hydrolase (periplasm, n-C12:0), no gene assigned.
- H2O + 1,2-didodecanoyl-sn-glycerol 3-phosphate → 2-dodecanoyl-sn-glycerol 3-phosphate + Dodecanoate (n-C12:0) in the periplasm. Phospholipase A1 (phosphatidate, n-C12:0) (periplasm) (EC 3.1.1.32), encoded by k141_647_28.
- H2O + 1,2-didodecanoyl-sn-glycerol 3-phosphate → 1-dodecanoyl-sn-glycerol 3-phosphate + Dodecanoate (n-C12:0) + H+ in the periplasm. Phospholipase A2 (phosphatidate, n-C12:0) (periplasm) (EC 3.1.1.4), encoded by k141_647_28.
- 1-dodecanoyl-sn-glycerol 3-phosphate + H2O → Dodecanoate (n-C12:0) + Glycerol 3-phosphate + H+ in the periplasm. Lysophospholipase L1 (2-acylglycerophosphotidate, n-C12:0) (periplasm) (EC 3.1.1.5), encoded by k141_578_122.
- H2O + Phosphatidylglycerol (didodecanoyl, n-C12:0) → 2-Acyl-sn-glycero-3-phosphoglycerol (n-C12:0) + Dodecanoate (n-C12:0) + H+ in the periplasm. Phospholipase A1 (phosphatidylglycerol, n-C12:0) (periplasm), encoded by k141_647_28.
- H2O + Phosphatidylglycerol (didodecanoyl, n-C12:0) → 1-Acyl-sn-glycero-3-phosphoglycerol (n-C12:0) + Dodecanoate (n-C12:0) + H+ in the periplasm. Phospholipase A2 (phosphatidylglycerol, n-C12:0) (periplasm), encoded by k141_647_28.
- 1-Acyl-sn-glycero-3-phosphoglycerol (n-C12:0) + H2O → Dodecanoate (n-C12:0) + Glycerophosphoglycerol + H+ in the periplasm. Lysophospholipase L1 (2-acylglycerophosphoglycerol, n-C12:0) (periplasm), encoded by k141_578_122.
- Glycerophosphoglycerol + H2O → Glycerol 3-phosphate + Glycerol + H+ in the periplasm. Glycerophosphodiester phosphodiesterase (Glycerophosphoglycerol) (EC 3.1.4.46), encoded by k141_466_61.
- 2 Phosphatidylglycerol (ditetradecanoyl, n-C14:0) ⇌ Cardiolipin (tetratetradecanoyl, n-C14:0) + Glycerol in the periplasm. Cardiolipin synthase (periplasmic, n-C14:0), encoded by k141_338_77 or k141_644_4 or k141_722_88.
- Cardiolipin (tetratetradecanoyl, n-C14:0) + H2O → H+ + 1,2-ditetradecanoyl-sn-glycerol 3-phosphate + Phosphatidylglycerol (ditetradecanoyl, n-C14:0) in the periplasm. Cardiolipin hydrolase (periplasm, n-C14:0), no gene assigned.
- H2O + 1,2-ditetradecanoyl-sn-glycerol 3-phosphate → 1,2-Diacyl-sn-glycerol (ditetradecanoyl, n-C14:0) + Phosphate in the periplasm. Phosphatidate phosphatase (periplasmic, n-C14:0), encoded by k141_338_107.
- H2O + Phosphatidylglycerol (ditetradecanoyl, n-C14:0) → 2-Acyl-sn-glycero-3-phosphoglycerol (n-C14:0) + H+ + Tetradecanoate (n-C14:0) in the periplasm. Phospholipase A1 (phosphatidylglycerol, n-C14:0) (periplasm), encoded by k141_647_28.
- 2 Phosphatidylglycerol (ditetradec-7-enoyl, n-C14:1) ⇌ Cardiolipin (tetratetradec-7-enoyl, n-C14:1) + Glycerol in the periplasm. Cardiolipin synthase (periplasmic, n-C14:1), encoded by k141_338_77 or k141_644_4 or k141_722_88.
- Cardiolipin (tetratetradec-7-enoyl, n-C14:1) + H2O → H+ + 1,2-ditetradec-7-enoyl-sn-glycerol 3-phosphate + Phosphatidylglycerol (ditetradec-7-enoyl, n-C14:1) in the periplasm. Cardiolipin hydrolase (periplasm, n-C14:1), no gene assigned.
- H2O + 1,2-ditetradec-7-enoyl-sn-glycerol 3-phosphate → 2-tetradec-7-enoyl-sn-glycerol 3-phosphate + Tetradecenoate (n-C14:1) in the periplasm. Phospholipase A1 (phosphatidate, n-C14:1) (periplasm) (EC 3.1.1.32), encoded by k141_647_28.
- H2O + 1,2-ditetradec-7-enoyl-sn-glycerol 3-phosphate → 1-tetradec-7-enoyl-sn-glycerol 3-phosphate + H+ + Tetradecenoate (n-C14:1) in the periplasm. Phospholipase A2 (phosphatidate, n-C14:1) (periplasm) (EC 3.1.1.4), encoded by k141_647_28.
- 1-tetradec-7-enoyl-sn-glycerol 3-phosphate + H2O → Glycerol 3-phosphate + H+ + Tetradecenoate (n-C14:1) in the periplasm. Lysophospholipase L1 (2-acylglycerophosphotidate, n-C14:1) (periplasm) (EC 3.1.1.5), encoded by k141_578_122.
- H2O + Phosphatidylglycerol (ditetradec-7-enoyl, n-C14:1) → 2-Acyl-sn-glycero-3-phosphoglycerol (n-C14:1) + H+ + Tetradecenoate (n-C14:1) in the periplasm. Phospholipase A1 (phosphatidylglycerol, n-C14:1) (periplasm), encoded by k141_647_28.
- H2O + Phosphatidylglycerol (ditetradec-7-enoyl, n-C14:1) → 1-Acyl-sn-glycero-3-phosphoglycerol (n-C14:1) + H+ + Tetradecenoate (n-C14:1) in the periplasm. Phospholipase A2 (phosphatidylglycerol, n-C14:1) (periplasm), encoded by k141_647_28.
- 1-Acyl-sn-glycero-3-phosphoglycerol (n-C14:1) + H2O → Glycerophosphoglycerol + H+ + Tetradecenoate (n-C14:1) in the periplasm. Lysophospholipase L1 (2-acylglycerophosphoglycerol, n-C14:1) (periplasm), encoded by k141_578_122.
- 2 Phosphatidylglycerol (dihexadecanoyl, n-C16:0) ⇌ Cardiolipin (tetrahexadecanoyl, n-C16:0) + Glycerol in the periplasm. Cardiolipin synthase (periplasmic, n-C16:0), encoded by k141_338_77 or k141_644_4 or k141_722_88.
- Cardiolipin (tetrahexadecanoyl, n-C16:0) + H2O → H+ + 1,2-dihexadecanoyl-sn-glycerol 3-phosphate + Phosphatidylglycerol (dihexadecanoyl, n-C16:0) in the periplasm. Cardiolipin hydrolase (periplasm, n-C16:0), no gene assigned.
- H2O + 1,2-dihexadecanoyl-sn-glycerol 3-phosphate → 1,2-Diacyl-sn-glycerol (dihexadecanoyl, n-C16:0) + Phosphate in the periplasm. Phosphatidate phosphatase (periplasmic, n-C16:0) (EC 3.1.3.4), encoded by k141_338_107.
- H2O + Phosphatidylglycerol (dihexadecanoyl, n-C16:0) → 2-Acyl-sn-glycero-3-phosphoglycerol (n-C16:0) + H+ + Hexadecanoate (n-C16:0) in the periplasm. Phospholipase A1 (phosphatidylglycerol, n-C16:0) (periplasm), encoded by k141_647_28.
- 2 Phosphatidylglycerol (dihexadec-9-enoyl, n-C16:1) ⇌ Cardiolipin (tetrahexadec-9-enoyl, n-C16:1) + Glycerol in the periplasm. Cardiolipin synthase (periplasmic, n-C16:1), encoded by k141_338_77 or k141_644_4 or k141_722_88.
- Cardiolipin (tetrahexadec-9-enoyl, n-C16:1) + H2O → H+ + 1,2-dihexadec-9-enoyl-sn-glycerol 3-phosphate + Phosphatidylglycerol (dihexadec-9-enoyl, n-C16:1) in the periplasm. Cardiolipin hydrolase (periplasm, n-C16:1), no gene assigned.
- H2O + 1,2-dihexadec-9-enoyl-sn-glycerol 3-phosphate → 2-hexadec-9-enoyl-sn-glycerol 3-phosphate + Hexadecenoate (n-C16:1) in the periplasm. Phospholipase A1 (phosphatidate, n-C16:1) (periplasm), encoded by k141_647_28.
- H2O + 1,2-dihexadec-9-enoyl-sn-glycerol 3-phosphate → 1-hexadec-9-enoyl-sn-glycerol 3-phosphate + H+ + Hexadecenoate (n-C16:1) in the periplasm. Phospholipase A2 (phosphatidate, n-C16:1) (periplasm), encoded by k141_647_28.
- 1-hexadec-9-enoyl-sn-glycerol 3-phosphate + H2O → Glycerol 3-phosphate + H+ + Hexadecenoate (n-C16:1) in the periplasm. Lysophospholipase L1 (2-acylglycerophosphotidate, n-C16:1) (periplasm), encoded by k141_578_122.
- H2O + Phosphatidylglycerol (dihexadec-9-enoyl, n-C16:1) → 2-Acyl-sn-glycero-3-phosphoglycerol (n-C16:1) + H+ + Hexadecenoate (n-C16:1) in the periplasm. Phospholipase A1 (phosphatidylglycerol, n-C16:1) (periplasm), encoded by k141_647_28.
- H2O + Phosphatidylglycerol (dihexadec-9-enoyl, n-C16:1) → 1-Acyl-sn-glycero-3-phosphoglycerol (n-C16:1) + H+ + Hexadecenoate (n-C16:1) in the periplasm. Phospholipase A2 (phosphatidylglycerol, n-C16:1) (periplasm), encoded by k141_647_28.
- 1-Acyl-sn-glycero-3-phosphoglycerol (n-C16:1) + H2O → Glycerophosphoglycerol + H+ + Hexadecenoate (n-C16:1) in the periplasm. Lysophospholipase L1 (2-acylglycerophosphoglycerol, n-C16:1) (periplasm), encoded by k141_578_122.
- 2 Phosphatidylglycerol (dioctadecanoyl, n-C18:0) ⇌ Cardiolipin (tetraoctadecanoyl, n-C18:0) + Glycerol in the periplasm. Cardiolipin synthase (periplasmic, n-C18:0), encoded by k141_338_77 or k141_644_4 or k141_722_88.
- Cardiolipin (tetraoctadecanoyl, n-C18:0) + H2O → H+ + 1,2-dioctadecanoyl-sn-glycerol 3-phosphate + Phosphatidylglycerol (dioctadecanoyl, n-C18:0) in the periplasm. Cardiolipin hydrolase (periplasm, n-C18:0), no gene assigned.
- H2O + 1,2-dioctadecanoyl-sn-glycerol 3-phosphate → 1,2-Diacyl-sn-glycerol (dioctadecanoyl, n-C18:0) + Phosphate in the periplasm. Phosphatidate phosphatase (periplasmic, n-C18:0), encoded by k141_338_107.
- H2O + Phosphatidylglycerol (dioctadecanoyl, n-C18:0) → 2-Acyl-sn-glycero-3-phosphoglycerol (n-C18:0) + H+ + Octadecanoate (n-C18:0) in the periplasm. Phospholipase A1 (phosphatidylglycerol, n-C18:0) (periplasm), encoded by k141_647_28.
- 2 Phosphatidylglycerol (dioctadec-11-enoyl, n-C18:1) ⇌ Cardiolipin (tetraoctadec-11-enoyl, n-C18:1) + Glycerol in the periplasm. Cardiolipin synthase (periplasmic, n-C18:1), encoded by k141_338_77 or k141_644_4 or k141_722_88.
- Cardiolipin (tetraoctadec-11-enoyl, n-C18:1) + H2O → H+ + 1,2-dioctadec-11-enoyl-sn-glycerol 3-phosphate + Phosphatidylglycerol (dioctadec-11-enoyl, n-C18:1) in the periplasm. Cardiolipin hydrolase (periplasm, n-C18:1), no gene assigned.
- H2O + 1,2-dioctadec-11-enoyl-sn-glycerol 3-phosphate → 1,2-Diacyl-sn-glycerol (dioctadec-11-enoyl, n-C18:1) + Phosphate in the periplasm. Phosphatidate phosphatase (periplasmic, n-C18:1), encoded by k141_338_107.
- H2O + Phosphatidylglycerol (dioctadec-11-enoyl, n-C18:1) → 2-Acyl-sn-glycero-3-phosphoglycerol (n-C18:1) + H+ + Vaccenic acid in the periplasm. Phospholipase A1  phosphatidylglycerol  n C181   periplasm, no gene assigned.
- H2O + Phosphatidylglycerol (dioctadec-11-enoyl, n-C18:1) → 2-Acyl-sn-glycero-3-phosphoglycerol (n-C18:1) + H+ + Octadecenoate (n-C18:1) in the periplasm. Phospholipase A1 (phosphatidylglycerol, n-C18:1) (periplasm), encoded by k141_647_28.
- H2O + Phosphatidylglycerophosphate (ditetradecanoyl, n-C14:0) → Phosphatidylglycerol (ditetradecanoyl, n-C14:0) + Phosphate in the periplasm. Phosphatidylglycerol phosphate phosphatase (periplasm, n-C14:0), encoded by k141_338_107 or k141_578_45.
- H2O + Phosphatidylglycerophosphate (ditetradec-7-enoyl, n-C14:1) → Phosphatidylglycerol (ditetradec-7-enoyl, n-C14:1) + Phosphate in the periplasm. Phosphatidylglycerol phosphate phosphatase (periplasm, n-C14:1), encoded by k141_338_107 or k141_578_45.
- H2O + Phosphatidylglycerophosphate (dihexadecanoyl, n-C16:0) → Phosphatidylglycerol (dihexadecanoyl, n-C16:0) + Phosphate in the periplasm. Phosphatidylglycerol phosphate phosphatase (periplasm, n-C16:0) (EC 3.1.3.27), encoded by k141_338_107 or k141_578_45.
- H2O + Phosphatidylglycerophosphate (dihexadec-9-enoyl, n-C16:1) → Phosphatidylglycerol (dihexadec-9-enoyl, n-C16:1) + Phosphate in the periplasm. Phosphatidylglycerol phosphate phosphatase (periplasm, n-C16:1) (EC 3.1.3.27), encoded by k141_338_107 or k141_578_45.
- H2O + Phosphatidylglycerophosphate (dioctadecanoyl, n-C18:0) → Phosphatidylglycerol (dioctadecanoyl, n-C18:0) + Phosphate in the periplasm. Phosphatidylglycerol phosphate phosphatase (periplasm, n-C18:0) (EC 3.1.3.27), encoded by k141_338_107 or k141_578_45.
- H2O + Phosphatidylglycerophosphate (dioctadec-11-enoyl, n-C18:1) → Phosphatidylglycerol (dioctadec-11-enoyl, n-C18:1) + Phosphate in the periplasm. Phosphatidylglycerol phosphate phosphatase (periplasm, n-C18:1) (EC 3.1.3.27), encoded by k141_338_107 or k141_578_45.
- H2O + Phosphatidylethanolamine (didodecanoyl, n-C12:0) → 2-Acyl-sn-glycero-3-phosphoethanolamine (n-C12:0) + Dodecanoate (n-C12:0) + H+ in the periplasm. Phospholipase A1 (phosphatidylethanolamine, n-C12:0) (periplasm), encoded by k141_647_28.
- H2O + Phosphatidylethanolamine (ditetradecanoyl, n-C14:0) → 2-Acyl-sn-glycero-3-phosphoethanolamine (n-C14:0) + H+ + Tetradecanoate (n-C14:0) in the periplasm. Phospholipase A1 (phosphatidylethanolamine, n-C14:0) (periplasm), encoded by k141_647_28.
- H2O + Phosphatidylethanolamine (ditetradec-7-enoyl, n-C14:1) → 2-Acyl-sn-glycero-3-phosphoethanolamine (n-C14:1) + H+ + Tetradecenoate (n-C14:1) in the periplasm. Phospholipase A1 (phosphatidylethanolamine, n-C14:1) (periplasm), encoded by k141_647_28.
- H2O + Phosphatidylethanolamine (dihexadecanoyl, n-C16:0) → 2-Acyl-sn-glycero-3-phosphoethanolamine (n-C16:0) + H+ + Hexadecanoate (n-C16:0) in the periplasm. Phospholipase A1 (phosphatidylethanolamine, n-C16:0) (periplasm) (EC 3.1.1.32), encoded by k141_647_28.
- H2O + Phosphatidylethanolamine (dihexadec-9enoyl, n-C16:1) → 2-Acyl-sn-glycero-3-phosphoethanolamine (n-C16:1) + H+ + Hexadecenoate (n-C16:1) in the periplasm. Phospholipase A1 (phosphatidylethanolamine, n-C16:1) (periplasm), encoded by k141_647_28.
- H2O + Phosphatidylethanolamine (dioctadecanoyl, n-C18:0) → 2-Acyl-sn-glycero-3-phosphoethanolamine (n-C18:0) + H+ + Octadecanoate (n-C18:0) in the periplasm. Phospholipase A1 (phosphatidylethanolamine, n-C18:0) (periplasm) (EC 3.1.1.32), encoded by k141_647_28.
- H2O + Phosphatidylethanolamine (dioctadec-11-enoyl, n-C18:1) → 2-Acyl-sn-glycero-3-phosphoethanolamine (n-C18:1) + H+ + Octadecenoate (n-C18:1) in the periplasm. Phospholipase A1 (phosphatidylethanolamine, n-C18:1) (periplasm), encoded by k141_647_28.
- H2O + Phosphatidylethanolamine (didodecanoyl, n-C12:0) → 1-Acyl-sn-glycero-3-phosphoethanolamine (n-C12:0) + Dodecanoate (n-C12:0) + H+ in the periplasm. Phospholipase A2 (phosphatidylethanolamine, n-C12:0) (periplasm), encoded by k141_647_28.
- 1-Acyl-sn-glycero-3-phosphoethanolamine (n-C12:0) + H2O → Dodecanoate (n-C12:0) + Sn-Glycero-3-phosphoethanolamine + H+ in the periplasm. Lysophospholipase L1 (2-acylglycerophosphoethanolamine, n-C12:0) (periplasm), encoded by k141_578_122.
- Sn-Glycero-3-phosphoethanolamine + H2O → Ethanolamine + Glycerol 3-phosphate + H+ in the periplasm. Glycerophosphodiester phosphodiesterase (Glycerophosphoethanolamine) (EC 3.1.4.2, 3.1.4.46), encoded by k141_466_61.
- H2O + Phosphatidylethanolamine (ditetradec-7-enoyl, n-C14:1) → 1-Acyl-sn-glycero-3-phosphoethanolamine (n-C14:1) + H+ + Tetradecenoate (n-C14:1) in the periplasm. Phospholipase A2 (phosphatidylethanolamine, n-C14:1) (periplasm), encoded by k141_647_28.
- 1-Acyl-sn-glycero-3-phosphoethanolamine (n-C14:1) + H2O → Sn-Glycero-3-phosphoethanolamine + H+ + Tetradecenoate (n-C14:1) in the periplasm. Lysophospholipase L1 (2-acylglycerophosphoethanolamine, n-C14:1) (periplasm), encoded by k141_578_122.
- H2O + Phosphatidylethanolamine (dihexadec-9enoyl, n-C16:1) → 1-Acyl-sn-glycero-3-phosphoethanolamine (n-C16:1) + H+ + Hexadecenoate (n-C16:1) in the periplasm. Phospholipase A2 (phosphatidylethanolamine, n-C16:1) (periplasm), encoded by k141_647_28.
- 1-Acyl-sn-glycero-3-phosphoethanolamine (n-C16:1) + H2O → Sn-Glycero-3-phosphoethanolamine + H+ + Hexadecenoate (n-C16:1) in the periplasm. Lysophospholipase L1 (2-acylglycerophosphoethanolamine, n-C16:1) (periplasm), encoded by k141_578_122.
- CDP-1,2-ditetradecanoylglycerol + H2O → CMP + 2 H+ + 1,2-ditetradecanoyl-sn-glycerol 3-phosphate in the cytosol. CDP-Diacylglycerol pyrophostatase (n-C14:0) (EC 3.6.1.26), encoded by k141_29_39.
- CTP + H+ + 1,2-ditetradecanoyl-sn-glycerol 3-phosphate → CDP-1,2-ditetradecanoylglycerol + Diphosphate in the cytosol. CDP-diacylglycerol synthetase (n-C14:0) (EC 2.7.7.41), encoded by k141_624_155 or k141_679_21.
- H2O + 1,2-ditetradecanoyl-sn-glycerol 3-phosphate → 1,2-Diacyl-sn-glycerol (ditetradecanoyl, n-C14:0) + Phosphate in the cytosol. Phosphatidate phosphatase (n-C14:0), encoded by k141_338_107.
- 1,2-Diacyl-sn-glycerol (ditetradecanoyl, n-C14:0) + ATP → ADP + H+ + 1,2-ditetradecanoyl-sn-glycerol 3-phosphate in the cytosol. Diacylglycerol kinase (n-C14:0), encoded by k141_248_34.
- CDP-1,2-dihexadecanoylglycerol + H2O → CMP + 2 H+ + 1,2-dihexadecanoyl-sn-glycerol 3-phosphate in the cytosol. CDP-Diacylglycerol pyrophostatase (n-C16:0) (EC 3.6.1.26), encoded by k141_29_39.
- CTP + H+ + 1,2-dihexadecanoyl-sn-glycerol 3-phosphate → CDP-1,2-dihexadecanoylglycerol + Diphosphate in the cytosol. CDP-diacylglycerol synthetase (n-C16:0) (EC 2.7.7.41), encoded by k141_624_155 or k141_679_21.
- H2O + 1,2-dihexadecanoyl-sn-glycerol 3-phosphate → 1,2-Diacyl-sn-glycerol (dihexadecanoyl, n-C16:0) + Phosphate in the cytosol. Phosphatidate phosphatase (n-C16:0) (EC 3.1.3.4), encoded by k141_338_107.
- 1,2-Diacyl-sn-glycerol (dihexadecanoyl, n-C16:0) + ATP → ADP + H+ + 1,2-dihexadecanoyl-sn-glycerol 3-phosphate in the cytosol. Diacylglycerol kinase (n-C16:0) (EC 2.7.1.107), encoded by k141_248_34 or k141_780_45.
- CDP-1,2-dioctadecanoylglycerol + H2O → CMP + 2 H+ + 1,2-dioctadecanoyl-sn-glycerol 3-phosphate in the cytosol. CDP-Diacylglycerol pyrophostatase (n-C18:0) (EC 3.6.1.26), encoded by k141_29_39.
- CTP + H+ + 1,2-dioctadecanoyl-sn-glycerol 3-phosphate → CDP-1,2-dioctadecanoylglycerol + Diphosphate in the cytosol. CDP-diacylglycerol synthetase (n-C18:0) (EC 2.7.7.41), encoded by k141_624_155 or k141_679_21.
- H2O + 1,2-dioctadecanoyl-sn-glycerol 3-phosphate → 1,2-Diacyl-sn-glycerol (dioctadecanoyl, n-C18:0) + Phosphate in the cytosol. Phosphatidate phosphatase (n-C18:0), encoded by k141_338_107.
- 1,2-Diacyl-sn-glycerol (dioctadecanoyl, n-C18:0) + ATP → ADP + H+ + 1,2-dioctadecanoyl-sn-glycerol 3-phosphate in the cytosol. Diacylglycerol kinase (n-C18:0), encoded by k141_248_34.
- CDP-1,2-dioctadec-11-enoylglycerol + H2O → CMP + 2 H+ + 1,2-dioctadec-11-enoyl-sn-glycerol 3-phosphate in the cytosol. CDP-Diacylglycerol pyrophostatase (n-C18:1) (EC 3.6.1.26), encoded by k141_29_39.
- CTP + H+ + 1,2-dioctadec-11-enoyl-sn-glycerol 3-phosphate → CDP-1,2-dioctadec-11-enoylglycerol + Diphosphate in the cytosol. CDP-diacylglycerol synthetase (n-C18:1) (EC 2.7.7.41), encoded by k141_624_155 or k141_679_21.
- H2O + 1,2-dioctadec-11-enoyl-sn-glycerol 3-phosphate → 1,2-Diacyl-sn-glycerol (dioctadec-11-enoyl, n-C18:1) + Phosphate in the cytosol. Phosphatidate phosphatase (n-C18:1), encoded by k141_338_107.
- 1,2-Diacyl-sn-glycerol (dioctadec-11-enoyl, n-C18:1) + ATP → ADP + H+ + 1,2-dioctadec-11-enoyl-sn-glycerol 3-phosphate in the cytosol. Diacylglycerol kinase (n-C18:1), encoded by k141_248_34.

Subsystem: Glycerophospholipid metabolism